One subsystem of AGORA2 Staphylococcus epidermidis VCU128, a genome-scale metabolic model of Staphylococcus epidermidis VCU128, version 2.01: 29 reactions and 28 genes.

1. 4-amino-4-deoxychorismate synthase, EC 2.6.1.85
   chorismate + L-glutamine → 4-amino-4-deoxychorismate + L-glutamate  (cytosol)
   Genes: 904344.3.2297_22.peg or 904344.3.2298_21.peg
   MetaNetX MNXR30623

2. 4-aminobenzoate synthase, EC 4.1.3.38
   4-amino-4-deoxychorismate → 4-Aminobenzoate + H+ + Pyruvate  (cytosol)
   Genes: 904344.3.2296.peg
   MetaNetX MNXR467

3. dihydropteroate synthase, EC 2.5.1.15
   2-Amino-4-hydroxy-6-hydroxymethyl-7,8-dihydropteridine + 4-Aminobenzoate → Dihydropteroate + H2O  (cytosol)
   Genes: (SEVCU128_RS05465 or WP_002457105.1) or WP_002489971.1
   MetaNetX MNXR1587

4. dihydrofolate synthase, EC 6.3.2.12
   ATP + Dihydropteroate + L-glutamate → ADP + 7,8-Dihydrofolate + H+ + phosphate  (cytosol)
   Genes: 904344.3.557_11_19.peg
   MetaNetX MNXR32670

5. dihydrofolate reductase, EC 1.5.1.3
   7,8-Dihydrofolate + NADP+ ⇌ Folate + NADPH  (cytosol)
   Genes: SEVCU128_RS11010
   MetaNetX MNXR2269

6. Dihydrofolate Reductase, EC 1.5.1.3
   7,8-Dihydrofolate + H+ + NADPH ⇌ NADP+ + 5,6,7,8-Tetrahydrofolate  (cytosol)
   Genes: 904344.3.149_12.peg
   Rhea 15012; KEGG R00939; MetaNetX MNXR97401

7. 5-Formyltetrahydrofolate:L-glutamate N-formiminotransferase
   5-formyltetrahydrofolate(2-) + L-glutamate ⇌ H+ + N-Formyl-L-glutamate + 5,6,7,8-Tetrahydrofolate  (cytosol)
   Genes: WP_002446256.1 or SEVCU128_RS04035

8. TetrahydrofolateL-glutamate gamma-ligase (ADP-forming), EC 6.3.2.17
   ATP + L-glutamate + 5,6,7,8-Tetrahydrofolate → ADP + H+ + phosphate + Tetrahydrofolyl-[Glu](2)  (cytosol)
   Genes: 904344.3.557_11_19.peg
   MetaNetX MNXR82872

9. Formate-Tetrahydrofolate Ligase, EC 6.3.2.17
   ATP + Formate + 5,6,7,8-Tetrahydrofolate → 10-Formyltetrahydrofolate + ADP + phosphate  (cytosol)
   Genes: SEVCU128_RS08540 or WP_002490151.1
   MetaNetX MNXR2319

10. Folylpolyglutamate Synthetase (10Fthf), EC 6.3.2.17
   10-Formyltetrahydrofolate + ATP + 4 L-glutamate → 10-formyltetrahydrofolate-[Glu](5) + ADP + 3 H2O + H+ + phosphate  (cytosol)
   Genes: SEVCU128_RS08865 and SEVCU128_RS08865
   MetaNetX MNXR81305

11. Methenyltetrahydrofolate Cyclohydrolase, EC 3.5.4.9
   H2O + 5,10-Methenyltetrahydrofolate ⇌ 10-Formyltetrahydrofolate + H+  (cytosol)
   Genes: (WP_002490151.1 or SEVCU128_RS08540) or (SEVCU128_RS09860 and SEVCU128_RS09860)
   Rhea 23703; KEGG R01655; MetaNetX MNXR101748

12. Glutamate formiminotransferase (EC 2.1.2.5) @ Glutamate formyltransferase
   5-Formiminotetrahydrofolate + L-glutamate ⇌ N-Formimidoyl-L-glutamate + H+ + 5,6,7,8-Tetrahydrofolate  (cytosol)
   Genes: WP_002446256.1 or SEVCU128_RS04035
   MetaNetX MNXR32839

13. Glycine Cleavage System, EC 2.1.2.10
   Glycine + NAD+ + 5,6,7,8-Tetrahydrofolate → CO2 + 5,10-Methylenetetrahydrofolate + NADH + Ammonium  (cytosol)
   Genes: SEVCU128_RS09905 or WP_002475231.1
   MetaNetX MNXR83036

14. methylenetetrahydrofolate reductase NADPH2, EC 1.5.1.20
   5-Methyltetrahydrofolate + NADP+ ⇌ 2 H+ + 5,10-Methylenetetrahydrofolate + NADPH  (cytosol)
   Genes: SEVCU128_RS07140
   MetaNetX MNXR3645

15. Methylenetetrahydrofolate Dehydrogenase (NADP), EC 1.5.1.5
   5,10-Methylenetetrahydrofolate + NADP+ ⇌ 5,10-Methenyltetrahydrofolate + NADPH  (cytosol)
   Genes: SEVCU128_RS09860 and SEVCU128_RS09860
   Rhea 22815; KEGG R01220; MetaNetX MNXR101749

16. aminomethyltransferase
   5-formyltetrahydrofolate(2-) + H+ ⇌ H2O + 5,10-Methenyltetrahydrofolate  (cytosol)
   Genes: SEVCU128_RS09905 or WP_002475231.1
   MetaNetX MNXR2272

17. rxn03005
   N2-Formyl-N1-(5-phospho-D-ribosyl)glycinamide + 2 H+ + 5,6,7,8-Tetrahydrofolate ⇌ N1-(5-Phospho-D-ribosyl)glycinamide + H2O + 5,10-Methenyltetrahydrofolate  (cytosol)
   Genes: SEVCU128_RS09905 or WP_002475231.1

18. dihydropteroate synthase, EC 2.5.1.15
   2-Amino-4-hydroxy-6-hydroxymethyl-7,8-dihydropteridine diphosphate + 4-Aminobenzoate → Dihydropteroate + Diphosphate  (cytosol)
   Genes: 904344.3.1248.peg
   MetaNetX MNXR69004

19. alkaline phosphatase (Dihydroneopterin), EC 3.1.3.1
   7,8-dihydroneopterin 3-triphosphate(4-) + 3 H2O → Dihydroneopterin + 2 H+ + 3 phosphate  (cytosol)
   Genes: WP_002447122.1 or WP_002490478.1 or SEVCU128_RS04500
   MetaNetX MNXR603

20. dihydroneopterin aldolase, EC 4.1.2.25
   Dihydroneopterin → 2-Amino-4-hydroxy-6-hydroxymethyl-7,8-dihydropteridine + glycolaldehyde  (cytosol)
   Genes: 904344.3.1247_7.peg
   MetaNetX MNXR1567

21. 2-amino-4-hydroxy-6-hydroxymethyldihydropteridine diphosphokinase, EC 2.7.6.3
   2-Amino-4-hydroxy-6-hydroxymethyl-7,8-dihydropteridine + ATP → 2-Amino-4-hydroxy-6-hydroxymethyl-7,8-dihydropteridine diphosphate + AMP + H+  (cytosol)
   Genes: 904344.3.1246.peg
   MetaNetX MNXR55638

22. Meso-diaminopimelate D-dehydrogenase, EC 1.4.1.16
   meso-2,6-Diaminoheptanedioate + H2O + NADP+ ⇌ H+ + L-2-Amino-6-oxopimelate + NADPH + Ammonium  (cytosol)
   Genes: 904344.3.118.peg
   MetaNetX MNXR93769

23. Dihydroneopterin triphosphate pyrophosphatase, EC 3.6.1.-
   7,8-dihydroneopterin 3-triphosphate(4-) + H2O → Dihydroneopterin monophosphate + H+ + Diphosphate  (cytosol)
   MetaNetX MNXR1717

24. Dihydroneopterin monophosphate dephosphorylase, EC 3.6.1.-
   Dihydroneopterin monophosphate + H2O → Dihydroneopterin + phosphate  (cytosol)
   MetaNetX MNXR1716

25. 5-Formethyltetrahydrofolate Cyclo-Ligase, EC 6.3.3.2
   5-formyltetrahydrofolate(2-) + ATP → ADP + 5,10-Methenyltetrahydrofolate + phosphate  (cytosol)
   Genes: SEVCU128_RS10470 or WP_002489965.1
   Rhea 10491; KEGG R02301; MetaNetX MNXR99668

26. GTP 7, 8-8, 9-Dihydrolase, EC 3.5.4.16
   GTP + H2O → Formamidopyrimidine nucleoside triphosphate  (cytosol)
   Genes: SEVCU128_RS06705
   MetaNetX MNXR2834

27. Formamidopyrimidine Nucleoside Triphosphate 7, 8-8, 9-Dihydrolase, EC 3.5.4.16
   Formamidopyrimidine nucleoside triphosphate + H2O → 2,5-Diaminopyrimidine nucleoside triphosphate + Formate + H+  (cytosol)
   Genes: SEVCU128_RS06705
   MetaNetX MNXR85297

28. GTP 7, 8-8, 9-Dihydrolase, EC 3.5.4.16
   2,5-Diaminopyrimidine nucleoside triphosphate → 2,5-Diamino-6-(5-triphosphoryl-3,4-trihydroxy-2-oxopentyl)- amino-4-oxopyrimidine  (cytosol)
   Genes: SEVCU128_RS06705
   MetaNetX MNXR74388

29. 2-Amino-4-Hydroxy-6- (Erythro-1, 2, 3-Trihydroxypropyl) Dihydropteridine Triphosphate 7, 8-8, 9-Dihydrolase, EC 3.5.4.16
   7,8-dihydroneopterin 3-triphosphate(4-) + H2O → 2,5-Diamino-6-(5-triphosphoryl-3,4-trihydroxy-2-oxopentyl)- amino-4-oxopyrimidine  (cytosol)
   Genes: SEVCU128_RS06705
   MetaNetX MNXR74304

Genes: WP_002446256.1, SEVCU128_RS04035, 904344.3.2296.peg, 904344.3.2297_22.peg, 904344.3.2298_21.peg, WP_002447122.1, WP_002490478.1, SEVCU128_RS04500, 904344.3.118.peg, SEVCU128_RS11010, 904344.3.149_12.peg, 904344.3.557_11_19.peg, 904344.3.1247_7.peg, SEVCU128_RS05465, WP_002457105.1, WP_002489971.1, 904344.3.1248.peg, SEVCU128_RS09905, WP_002475231.1, SEVCU128_RS08865, SEVCU128_RS10470, WP_002489965.1, SEVCU128_RS08540, WP_002490151.1, 904344.3.1246.peg, SEVCU128_RS07140, SEVCU128_RS09860, SEVCU128_RS06705

Subsystem: Folate metabolism